Pathway: Nonribosomal peptide structures - Sinorhizobium meliloti AK83
KEGG pathway smk01054
Organism: Sinorhizobium meliloti AK83 (Prokaryotes > Bacteria > Alphaproteobacteria > Sinorhizobium)
Projected from a reference pathway through KEGG orthologs, so not all of it need apply to this organism.
Class: Metabolism > Metabolism of terpenoids and polyketides

[Genes]
- Sinme_2058: aspartate racemase [K01779; EC 5.1.1.13]

[Compounds on the reference map, across all species]
L-Serine; Viomycin; Bleomycin B2; Microcystin LR; Gramicidin S; Pristinamycin IA; Mycosubtilin; Tyrocidine; Fengycin; Surfactin; Lichenysin D; Iturin A; Bacillomycin D; Syringomycin; Bacitracin A; Aminomalonyl-[acp]; Colibactin
